One subsystem of Path2Models BMID000000141604, a genome-scale metabolic model of Salinispora tropica (strain ATCC BAA-916 / DSM 44818 / CNB-440): 85 reactions and 129 genes.
The model assigns no subsystems; reactions are grouped by the KEGG pathway of their KEGG reaction, so a group may be only a fragment of its pathway. Arrows are two-way because the pipeline did not curate directions.

reaction | equation | compartment | EC | gene rule | PMID
ATP:pyruvate 2-O-phosphotransferase | pyruvate + ATP ⇌ H(+) + ADP + phosphoenolpyruvate | intracellular | 2.7.1.40 | pyk or ndk or MetaCyc_GI49_3196_MONOMER | -
GTP:pyruvate 2-O-phosphotransferase | H(+) + pyruvate + GTP ⇌ H(+) + GDP(2-) + phosphoenolpyruvate | intracellular | 2.7.1.40 | pyk or ndk | -
2'-Deoxyguanosine 5'-diphosphate:oxidized-thioredoxin 2'-oxidoreductase | thioredoxin + GDP(2-) ⇌ thioredoxin disulfide + H2O + dGDP | intracellular | 1.17.4.1 | STROP_RS07300 or STROP_RS22140 or STROP_RS22145 | -
ATP:dGMP phosphotransferase | dGDP + ADP ⇌ ATP + dGMP(2-) | intracellular | 2.7.4.12, 2.7.4.8 | STROP_RS09375 | -
2'-Deoxyguanosine 5'-monophosphate phosphohydrolase | H2O + dGMP(2-) ⇌ 2'-deoxyguanosine + phosphate | intracellular | 3.1.3.2, 3.1.3.31, 3.1.3.5, 3.1.3.6, 3.6.1.11 | STROP_RS01170 | -
Deoxyguanosine:orthophosphate ribosyltransferase | guanine + 2-deoxy-alpha-D-ribose 1-phosphate(2-) ⇌ 2'-deoxyguanosine + phosphate | intracellular | 2.4.2.1, 2.4.2.4 | deoD or MetaCyc_GI49_210_MONOMER | -
dGTP triphosphohydrolase | H2O + dGTP(3-) ⇌ H(+) + triphosphate(4-) + 2'-deoxyguanosine | intracellular | 3.1.5.1 | STROP_RS17200 or MetaCyc_GI49_3468_MONOMER | -
ATP:deoxyguanosine 5'-phosphotransferase | H(+) + dGMP(2-) + ADP ⇌ ATP + 2'-deoxyguanosine | intracellular | 2.7.1.113, 2.7.1.74 | STROP_RS01170 | -
2'-Deoxyguanosine 5'-triphosphate diphosphohydrolase | H2O + dGTP(3-) ⇌ H(+) + diphosphate(3-) + dGMP(2-) | intracellular | 3.5.4.25, 3.6.1.-, 3.6.1.19, 3.6.1.23, 3.6.1.55, 3.6.1.56 | STROP_RS04490 or rdgB | -
5-phosphoribosylamine:diphosphate phospho-alpha-D-ribosyltransferase (glutamate-amidating) | H2O + L-glutamine zwitterion + 5-phosphoribosyl diphosphate ⇌ diphosphate(3-) + 5-phosphonato-D-ribosylaminium(1-) + L-glutamate | intracellular | 2.4.2.14 | purF or MetaCyc_GI49_158_MONOMER | -
Xanthosine-5'-phosphate:L-glutamine amido-ligase (AMP-forming) | H2O + 5'-xanthylate(2-) + ATP + L-glutamine zwitterion ⇌ 2 H(+) + diphosphate(3-) + GMP(3-) + AMP + L-glutamate | intracellular | 6.3.4.1, 6.3.5.2 | guaA or MetaCyc_GI49_2995_MONOMER or MetaCyc_GI49_3259_MONOMER or MetaCyc_GI49_3372_MONOMER or MetaCyc_GI49_3882_MONOMER | -
5'-Phosphoribosylformylglycinamide:L-glutamine amido-ligase (ADP-forming) | H2O + ATP + L-glutamine zwitterion + N(2)-formyl-N(1)-(5-phospho-D-ribosyl)glycinamide(2-) ⇌ H(+) + 2-(Formamido)-N1-(5-prime-phosphoribosyl)acetamidine + ADP + L-glutamate + phosphate | intracellular | 6.3.5.3 | Strop_0150 or purQ or purL or MetaCyc_GI49_154_MONOMER or MetaCyc_GI49_155_MONOMER or MetaCyc_GI49_156_MONOMER | -
2-(Formamido)-N1-(5-phosphoribosyl)acetamidine cyclo-ligase (ADP-forming) | H(+) + ATP + 2-(Formamido)-N1-(5-prime-phosphoribosyl)acetamidine ⇌ H(+) + 5-amino-1-(5-phosphonato-D-ribosyl)imidazol-3-ium + ADP + phosphate | intracellular | 6.3.3.1 | purM or MetaCyc_GI49_159_MONOMER | -
5-amino-1-(5-phospho-D-ribosyl)imidazole:carbon-dioxide ligase (ADP-forming) | 2 H(+) + 5-carboxylatoamino-1-(5-O-phosphonato-D-ribosyl)imidazole(3-) + ADP + phosphate ⇌ ATP + 5-amino-1-(5-phosphonato-D-ribosyl)imidazol-3-ium + bicarbonate | intracellular | 6.3.4.18 | STROP_RS04715 or MetaCyc_GI49_945_MONOMER | -
1-(5-phospho-D-ribosyl)-5-amino-4-imidazolecarboxylate carboxy-lyase | 2 H(+) + 5-amino-1-(5-phosphonato-D-ribosyl)imidazole-4-carboxylate ⇌ CO(2) + 5-amino-1-(5-phosphonato-D-ribosyl)imidazol-3-ium | intracellular | 4.1.1.21 | MetaCyc_GI49_945_MONOMER or MetaCyc_GI49_946_MONOMER | -
ATP:carbamate phosphotransferase | 2 H(+) + carbamoyl phosphate(2-) + ADP ⇌ CO(2) + NH4(+) + ATP | intracellular | 2.7.2.2 | - | -
Deoxyadenosine aminohydrolase | H(+) + H2O + 2'-deoxyadenosine ⇌ NH4(+) + 2'-deoxyinosine | intracellular | 3.5.4.17, 3.5.4.4 | STROP_RS04130 or STROP_RS08970 or MetaCyc_GI49_829_MONOMER or MetaCyc_GI49_1809_MONOMER or MetaCyc_GI49_3514_MONOMER | -
Deoxyinosine:orthophosphate ribosyltransferase | hypoxanthine + 2-deoxy-alpha-D-ribose 1-phosphate(2-) ⇌ phosphate + 2'-deoxyinosine | intracellular | 2.4.2.1, 2.4.2.4 | deoD or MetaCyc_GI49_210_MONOMER | -
Adenosine aminohydrolase | H(+) + H2O + adenosine ⇌ NH4(+) + inosine | intracellular | 3.5.4.4 | STROP_RS04130 or STROP_RS08970 or MetaCyc_GI49_829_MONOMER or MetaCyc_GI49_1809_MONOMER or MetaCyc_GI49_3514_MONOMER | -
Inosine 5'-monophosphate phosphohydrolase | inosine + phosphate ⇌ IMP(2-) + H2O | intracellular | 3.1.3.1, 3.1.3.31, 3.1.3.5 | STROP_RS01170 | -
IMP:L-aspartate ligase (GDP-forming) | H(+) + IMP(2-) + L-aspartate(1-) + GTP ⇌ 2 H(+) + GDP(2-) + N(6)-(1,2-dicarboxylatoethyl)-AMP(4-) + phosphate | intracellular | 6.3.4.4 | Strop_0133 or MetaCyc_GI49_137_MONOMER | -
N6-(1,2-dicarboxyethyl)AMP AMP-lyase (fumarate-forming) | AMP + fumarate(2-) ⇌ N(6)-(1,2-dicarboxylatoethyl)-AMP(4-) | intracellular | 4.3.2.2 | purB or purB or MetaCyc_GI49_2240_MONOMER or MetaCyc_GI49_151_MONOMER | -
ATP:GMP phosphotransferase | H(+) + GMP(3-) + ATP ⇌ GDP(2-) + ADP | intracellular | 2.7.4.8 | STROP_RS09375 or MetaCyc_GI49_1891_MONOMER | -
polyribonucleotide:phosphate guanylyltransferase | A 3'-phosphopolynucleotide + phosphate ⇌ GDP(2-) + A 3'-phosphopolynucleotide | intracellular | 2.7.7.8 | STROP_RS06940 | -
polyribonucleotide:phosphate adenylyltransferase | A 3'-phosphopolynucleotide + phosphate ⇌ A 3'-phosphopolynucleotide + ADP | intracellular | 2.7.7.8 | STROP_RS06940 | -
ATP:polynucleotide adenylyltransferase | ATP + A 3'-phosphopolynucleotide ⇌ diphosphate(3-) + A 3'-phosphopolynucleotide | intracellular | 2.7.7.19, 2.7.7.48, 2.7.7.6 | rpoZ or STROP_RS19595 or STROP_RS19780 or rpoB | -
GTP:RNA guanylyltransferase (DNA-directed) | A 3'-phosphopolynucleotide + GTP ⇌ diphosphate(3-) + A 3'-phosphopolynucleotide | intracellular | 2.7.7.48, 2.7.7.6 | rpoZ or STROP_RS19595 or STROP_RS19780 or rpoB | -
Deoxyadenosine 5'-triphosphate:DNA deoxynucleotidyltransferase (DNA-directed) | diphosphate(3-) + DNA ⇌ dATP + DNA | intracellular | 2.7.7.7 | dnaN or STROP_RS01090 or dnaE or STROP_RS14930 or polA or STROP_RS16460 or holA or STROP_RS20275 | -
ATP:dADP phosphotransferase | ATP + dADP ⇌ dATP + ADP | intracellular | 2.7.4.6 | ndk or pyk or MetaCyc_GI49_4203_MONOMER or MetaCyc_GI49_3529_MONOMER | -
dATP:pyruvate 2-O-phosphotransferase | pyruvate + dATP ⇌ H(+) + dADP + phosphoenolpyruvate | intracellular | 2.7.1.40 | pyk or ndk | -
2'-Deoxyadenosine 5'-diphosphate:oxidized-thioredoxin 2'-oxidoreductase | thioredoxin + ADP ⇌ thioredoxin disulfide + H2O + dADP | intracellular | 1.17.4.1 | STROP_RS07300 or STROP_RS22140 or STROP_RS22145 or MetaCyc_GI49_1477_MONOMER or MetaCyc_GI49_4444_MONOMER or MetaCyc_GI49_4445_MONOMER | -
ATP:dAMP phosphotransferase | dADP + ADP ⇌ ATP + dAMP | intracellular | 2.7.4.11, 2.7.4.3 | STROP_RS19630 | -
2'-Deoxyadenosine 5'-monophosphate phosphohydrolase | H2O + dAMP ⇌ 2'-deoxyadenosine + phosphate | intracellular | 3.1.3.5 | STROP_RS01170 | -
Deoxyadenosine:orthophosphate ribosyltransferase | adenine + 2-deoxy-alpha-D-ribose 1-phosphate(2-) ⇌ 2'-deoxyadenosine + phosphate | intracellular | 2.4.2.1, 2.4.2.4 | deoD or MetaCyc_GI49_210_MONOMER | -
ATP:deoxyadenosine 5'-phosphotransferase | H(+) + dAMP + ADP ⇌ ATP + 2'-deoxyadenosine | intracellular | 2.7.1.74, 2.7.1.76 | STROP_RS01170 | -
dGTP:pyruvate 2-O-phosphotransferase | pyruvate + dGTP(3-) ⇌ H(+) + dGDP + phosphoenolpyruvate | intracellular | 2.7.1.40 | pyk or ndk | -
ATP:dGDP phosphotransferase | H(+) + ATP + dGDP ⇌ dGTP(3-) + ADP | intracellular | 2.7.4.6 | ndk or pyk or MetaCyc_GI49_4203_MONOMER or MetaCyc_GI49_3529_MONOMER | -
Deoxyguanosine 5'-triphosphate:DNA deoxynucleotidyltransferase (DNA-directed) | diphosphate(3-) + DNA ⇌ dGTP(3-) + DNA | intracellular | 2.7.7.7 | dnaN or STROP_RS01090 or dnaE or STROP_RS14930 or polA or STROP_RS16460 or holA or STROP_RS20275 | -
AMP:diphosphate phospho-D-ribosyltransferase | adenine + 5-phosphoribosyl diphosphate ⇌ diphosphate(3-) + AMP | intracellular | 2.4.2.7, 2.4.2.8 | STROP_RS00430 or STROP_RS09145 or MetaCyc_GI49_1844_MONOMER | -
Xanthosine-5'-phosphate:ammonia ligase (AMP-forming) | 2 H(+) + diphosphate(3-) + GMP(3-) + AMP ⇌ NH4(+) + 5'-xanthylate(2-) + ATP | intracellular | 6.3.4.1, 6.3.5.2 | guaA or MetaCyc_GI49_3882_MONOMER | -
Guanine aminohydrolase | H(+) + H2O + guanine ⇌ NH4(+) + 9H-xanthine | intracellular | 3.5.4.3 | guaD or MetaCyc_GI49_85_MONOMER | -
Xanthosine:orthophosphate ribosyltransferase | 9H-xanthine + alpha-D-ribose 1-phosphate(2-) ⇌ xanthosine + phosphate | intracellular | 2.4.2.-, 2.4.2.1 | deoD or MetaCyc_GI49_210_MONOMER | -
Xanthosine 5'-phosphate phosphohydrolase | H2O + 5'-xanthylate(2-) ⇌ xanthosine + phosphate | intracellular | 3.1.3.5 | STROP_RS01170 | -
XMP:pyrophosphate phosphoribosyltransferase | 9H-xanthine + 5-phosphoribosyl diphosphate ⇌ diphosphate(3-) + 5'-xanthylate(2-) | intracellular | 2.4.2.22, 2.4.2.8 | hpt | -
IMP:diphosphate phospho-D-ribosyltransferase | hypoxanthine + 5-phosphoribosyl diphosphate ⇌ diphosphate(3-) + IMP(2-) | intracellular | 2.4.2.8 | hpt or MetaCyc_GI49_4365_MONOMER | -
IMP:NAD+ oxidoreductase | H(+) + NADH(2-) + 5'-xanthylate(2-) ⇌ IMP(2-) + H2O + NAD(+) | intracellular | 1.1.1.205 | STROP_RS04295 or STROP_RS19295 or guaB or MetaCyc_GI49_3885_MONOMER or MetaCyc_GI49_862_MONOMER | -
Inosine 5'-triphosphate pyrophosphohydrolase | H2O + ITP(3-) ⇌ H(+) + diphosphate(3-) + IMP(2-) | intracellular | 3.6.1.-, 3.6.1.19, 3.6.1.8 | STROP_RS04490 or rdgB | -
IMP 1,2-hydrolase (decyclizing) | IMP(2-) + H2O ⇌ 5-formamido-1-(5-phospho-D-ribosyl)imidazole-4-carboxamide(2-) | intracellular | 2.1.2.3, 3.5.4.10 | purH or MetaCyc_GI49_3855_MONOMER | -
10-Formyltetrahydrofolate:5'-phosphoribosyl-5-amino-4-imidazolecarboxamide formyltransferase | 10-formyltetrahydrofolate(2-) + 5-amino-1-(5-phospho-D-ribosyl)imidazole-4-carboxamide(2-) ⇌ 5-formamido-1-(5-phospho-D-ribosyl)imidazole-4-carboxamide(2-) + (6S)-5,6,7,8-tetrahydrofolate | intracellular | 2.1.2.3 | purH or purN or MetaCyc_GI49_3855_MONOMER | -
5-formaminoimidazole-4-carboxamide-1-beta-D-ribofuranosyl 5'-monophosphate synthetase | ATP + 5-amino-1-(5-phospho-D-ribosyl)imidazole-4-carboxamide(2-) + formate ⇌ 5-formamido-1-(5-phospho-D-ribosyl)imidazole-4-carboxamide(2-) + ADP + phosphate | intracellular | 6.3.4.- | purH | -
10-Formyltetrahydrofolate:5'-phosphoribosylglycinamide formyltransferase | H(+) + N(2)-formyl-N(1)-(5-phospho-D-ribosyl)glycinamide(2-) + (6S)-5,6,7,8-tetrahydrofolate ⇌ 10-formyltetrahydrofolate(2-) + N(1)-(5-phospho-D-ribosyl)glycinamide(1-) | intracellular | 2.1.2.2 | purN or purH or MetaCyc_GI49_3856_MONOMER | -
5-Phospho-D-ribosylamine:glycine ligase (ADP-forming) | H(+) + N(1)-(5-phospho-D-ribosyl)glycinamide(1-) + ADP + phosphate ⇌ glycine + ATP + 5-phosphonato-D-ribosylaminium(1-) | intracellular | 6.3.4.13 | purD or MetaCyc_GI49_138_MONOMER | -
5'-Inosinate phosphoribohydrolase | hypoxanthine + D-ribose 5-phosphate ⇌ IMP(2-) + H2O | intracellular | 3.2.2.12 | hpt | -
GMP:diphosphate 5-phospho-alpha-D-ribosyltransferase | guanine + 5-phosphoribosyl diphosphate ⇌ diphosphate(3-) + GMP(3-) | intracellular | 2.4.2.22, 2.4.2.7, 2.4.2.8 | hpt or STROP_RS00430 or STROP_RS09145 or MetaCyc_GI49_4365_MONOMER | -
Guanosine 5'-monophosphate phosphohydrolase | guanosine + phosphate ⇌ GMP(3-) + H2O | intracellular | 3.1.3.1, 3.1.3.2, 3.1.3.25, 3.1.3.31, 3.1.3.5, 3.1.3.6, 3.6.1.11 | STROP_RS01170 or MetaCyc_GI49_3057_MONOMER | -
GTP diphosphohydrolase (diphosphate-forming) | H2O + GTP ⇌ H(+) + diphosphate(3-) + GMP(3-) | intracellular | 3.5.4.25, 3.6.1.19, 3.6.1.55, 3.6.1.8, 3.6.1.9 | STROP_RS04490 or rdgB | -
ATP:sulfate adenylyltransferase | H(+) + ATP + sulfate ⇌ diphosphate(3-) + adenosine 5'-phosphosulfate | intracellular | 2.7.7.4 | cysD or STROP_RS04025 or cysC or MetaCyc_GI49_807_MONOMER or MetaCyc_GI49_808_MONOMER | -
ATP:adenylylsulfate 3'-phosphotransferase | H(+) + 3'-phosphoadenosine-5'-phosphosulfate + ADP ⇌ adenosine 5'-phosphosulfate + ATP | intracellular | 2.7.1.25 | STROP_RS04025 or STROP_RS04015 or MetaCyc_GI49_3841_MONOMER | -
XTP pyrophosphohydrolase | H(+) + diphosphate(3-) + 5'-xanthylate(2-) ⇌ XTP(3-) + H2O | intracellular | 3.6.1.-, 3.6.1.19 | STROP_RS04490 or rdgB | -
2'-Deoxyinosine-5'-triphosphate pyrophosphohydrolase | dITP + H2O ⇌ H(+) + diphosphate(3-) + dIMP | intracellular | 3.6.1.-, 3.6.1.19 | STROP_RS04490 or rdgB | -
1-(5'-Phosphoribosyl)-5-amino-4-imidazolecarboxamide:pyrophosphate phosphoribosyltransferase | 5-phosphoribosyl diphosphate + 5-amino-4-imidazolecarboxyamide ⇌ diphosphate(3-) + 5-amino-1-(5-phospho-D-ribosyl)imidazole-4-carboxamide(2-) | intracellular | 2.4.2.7 | STROP_RS00430 or STROP_RS09145 | -
1-(5'-Phosphoribosyl)-5-amino-4-(N-succinocarboxamide)-imidazole AMP-lyase | (2S)-2-[5-amino-1-(5-O-phosphonato-beta-D-ribosyl)imidazole-4-carboxamido]succinate ⇌ 5-amino-1-(5-phospho-D-ribosyl)imidazole-4-carboxamide(2-) + fumarate(2-) | intracellular | 4.3.2.2 | purB or purB or MetaCyc_GI49_2240_MONOMER or MetaCyc_GI49_151_MONOMER | -
GTP diphosphate-lyase (cyclizing; 3',5'-cyclic-GMP-forming) | diphosphate(3-) + 3',5'-cyclic GMP(1-) ⇌ GTP | intracellular | 4.6.1.1, 4.6.1.2 | MetaCyc_GI49_1688_MONOMER or MetaCyc_GI49_2548_MONOMER or MetaCyc_GI49_4402_MONOMER | -
ATP diphosphate-lyase (cyclizing; 3',5'-cyclic-AMP-forming) | ATP ⇌ diphosphate(3-) + 3',5'-cyclic AMP(1-) | intracellular | 4.6.1.1 | MetaCyc_GI49_373_MONOMER | -
guanosine-3',5'-bis(diphosphate) 3'-diphosphohydrolase | H(+) + guanosine 3',5'-bis(diphosphate) + H2O ⇌ diphosphate(3-) + GDP(2-) | intracellular | 3.1.7.2 | MetaCyc_GI49_1845_MONOMER | -
ATP:GDP phosphotransferase | H(+) + GTP + ADP ⇌ ATP + GDP(2-) | intracellular | 2.7.4.6, 2.7.4.8 | ndk or pyk or MetaCyc_GI49_4203_MONOMER or MetaCyc_GI49_3529_MONOMER | -
GTP phosphohydrolase | H(+) + H2O + GTP ⇌ H(+) + GDP(2-) + phosphate | intracellular | 3.6.1.15, 3.6.1.3, 3.6.1.5, 3.6.5.-, 3.6.5.1, 3.6.5.2, 3.6.5.3, 3.6.5.4, 3.6.5.5, 3.6.5.6, 3.6.5.n1 | MetaCyc_GI49_3974_MONOMER or MetaCyc_GI49_3147_MONOMER or MetaCyc_GI49_3519_MONOMER or MetaCyc_GI49_3766_MONOMER or MetaCyc_GI49_4249_MONOMER | -
inosine:phosphate alpha-D-ribosyltransferase | hypoxanthine + alpha-D-ribose 1-phosphate(2-) ⇌ inosine + phosphate | intracellular | 2.4.2.1, 2.4.2.15, 2.4.2.44 | deoD or MetaCyc_GI49_210_MONOMER | -
ATP:D-ribose-5-phosphate diphosphotransferase | H(+) + AMP + 5-phosphoribosyl diphosphate ⇌ ATP + D-ribose 5-phosphate | intracellular | 2.7.6.1 | STROP_RS04000 or STROP_RS18715 or MetaCyc_GI49_803_MONOMER or MetaCyc_GI49_3772_MONOMER | -
D-Ribose 1,5-phosphomutase | alpha-D-ribose 1-phosphate(2-) ⇌ D-ribose 5-phosphate | intracellular | 5.4.2.2, 5.4.2.7 | pgm | -
ADP-ribose ribophosphohydrolase | H2O + ADP-D-ribose ⇌ 2 H(+) + AMP + D-ribose 5-phosphate | intracellular | 3.6.1.-, 3.6.1.13, 3.6.1.21, 3.6.1.53 | STROP_RS09700 | -
1-(5-Phosphoribosyl)-5-amino-4-carboxyimidazole:L-aspartate ligase (ADP-forming) | H(+) + (2S)-2-[5-amino-1-(5-O-phosphonato-beta-D-ribosyl)imidazole-4-carboxamido]succinate + ADP + phosphate ⇌ ATP + L-aspartate(1-) + 5-amino-1-(5-phosphonato-D-ribosyl)imidazole-4-carboxylate | intracellular | 6.3.2.6 | STROP_RS18720 or MetaCyc_GI49_3773_MONOMER | -
5-carboxyamino-1-(5-phospho-D-ribosyl)imidazole carboxymutase | 5-amino-1-(5-phosphonato-D-ribosyl)imidazole-4-carboxylate ⇌ 5-carboxylatoamino-1-(5-O-phosphonato-D-ribosyl)imidazole(3-) | intracellular | 5.4.99.18 | purE or MetaCyc_GI49_946_MONOMER | -
ATP:ADP phosphatransferase | ATP + ADP ⇌ ATP + ADP | intracellular | 2.4.2.12, 2.7.4.6, 3.6.4.10 | ndk or pyk | -
ATP:AMP phosphotransferase | AMP + ATP ⇌ 2 ADP | intracellular | 2.7.4.3 | STROP_RS19630 or MetaCyc_GI49_3951_MONOMER | -
ATP:adenosine 5'-phosphotransferase | H(+) + AMP + ADP ⇌ adenosine + ATP | intracellular | 2.7.1.20, 2.7.1.74 | STROP_RS16545 or STROP_RS01170 | -
Adenosine 5'-monophosphate phosphohydrolase | adenosine + phosphate ⇌ AMP + H2O | intracellular | 3.1.3.1, 3.1.3.2, 3.1.3.31, 3.1.3.5, 3.1.3.6, 3.6.1.11, 3.6.1.5, 3.6.1.9 | STROP_RS01170 or STROP_RS16545 | -
Adenosine:phosphate alpha-D-ribosyltransferase | adenosine + phosphate ⇌ adenine + alpha-D-ribose 1-phosphate(2-) | intracellular | 2.4.2.1, 2.4.2.28 | deoD or MetaCyc_GI49_210_MONOMER | -
Adenosine ribohydrolase | H2O + adenosine ⇌ adenine + beta-D-ribose | intracellular | 3.2.2.1, 3.2.2.7, 3.2.2.8 | deoD | -
guanosine:phosphate alpha-D-ribosyltransferase | guanine + alpha-D-ribose 1-phosphate(2-) ⇌ guanosine + phosphate | intracellular | 2.4.2.1, 2.4.2.15 | deoD | -
ATP:IDP phosphotransferase | H(+) + ATP + IDP ⇌ ITP(3-) + ADP | intracellular | 2.7.4.6 | ndk | -
guanosine 3'-diphosphate 5'-triphosphate 5'-phosphohydrolase | 2 H(+) + guanosine 3',5'-bis(diphosphate) + phosphate ⇌ H(+) + guanosine 3'-diphosphate 5'-triphosphate + H2O | intracellular | 3.6.1.11, 3.6.1.40 | STROP_RS01710 or STROP_RS04530 | -
ATP:GTP 3'-diphosphotransferase | H(+) + AMP + guanosine 3'-diphosphate 5'-triphosphate ⇌ ATP + GTP | intracellular | 2.7.6.5 | STROP_RS09150 or STROP_RS16465 or MetaCyc_GI49_1845_MONOMER or MetaCyc_GI49_3323_MONOMER | -
ATP:dIDP phosphotransferase | dIDP + ATP ⇌ dITP + ADP | intracellular | 2.7.4.6 | ndk | -
ATP phosphohydrolase | H2O + ATP ⇌ H(+) + ADP + phosphate | intracellular | 3.6.3.6 | MetaCyc_GI49_125_MONOMER or MetaCyc_GI49_916_MONOMER or MetaCyc_GI49_1266_MONOMER or MetaCyc_GI49_2053_MONOMER or MetaCyc_GI49_2190_MONOMER or MetaCyc_GI49_2902_MONOMER or MetaCyc_GI49_2916_MONOMER or MetaCyc_GI49_2947_MONOMER or MetaCyc_GI49_3063_MONOMER or MetaCyc_GI49_3268_MONOMER or MetaCyc_GI49_4331_MONOMER or MetaCyc_GI49_263_MONOMER or MetaCyc_GI49_4364_MONOMER or MetaCyc_GI49_287_MONOMER or MetaCyc_GI49_3891_MONOMER | -

Subsystem: Purine metabolism